One subsystem of Gut microbiome atlas model msp_0138, a genome-scale metabolic model of Bifidobacterium pseudocatenulatum (metagenomic species pangenome msp_0138): 3 reactions.
The model file names no subsystems; reactions are grouped by the subsystem or pathway that their identifiers have in BiGG, VMH, KEGG or MetaCyc, so a group may be only a fragment of its pathway.

- Phosphate + H+ + D-fructose-6-phosphate -> H2O + Acetylphosphate + D-Erythrose4-phosphate in the cytosol. D-Fructose-6-phosphate D-erythrose-4-phosphate-lyase (EC 4.1.2.9, 4.1.2.22), no gene assigned.
- D-fructose-6-phosphate + Glyceraldehyde3-phosphate <-> D-Xylulose5-phosphate + D-Erythrose4-phosphate in the cytosol. D-Fructose 6-phosphate:D-glyceraldehyde-3-phosphate glycolaldehyde (EC 2.2.1.1), no gene assigned.
- Sedoheptulose 1,7-bisphosphate <-> Glycerone-phosphate + D-Erythrose4-phosphate in the cytosol. Sedoheptulose 1,7-bisphosphate D-glyceraldehyde-3-phosphate-lyase (EC 4.1.2.13), no gene assigned.

Subsystem: Carbon fixation in photosynthetic organisms